37923.24 (emmamglass/ProbioticsAndWomensHealth): Limonene and pinene degradation
Organism: Rothia kristinae
8 reactions and 8 genes.
The model file names no subsystems; reactions are grouped by the subsystem or pathway that their identifiers have in BiGG, VMH, KEGG or MetaCyc, so a group may be only a fragment of its pathway.
Gene identifiers with a prefix, such as rter:IDM49_00980, appear to be sequence matches in KEGG and can belong to other species.

reaction | equation | compartment | EC | gene rule | PMID
rxn04274_c: cis-2-Methyl-5-isopropylhexa-2,5-dienoyl-CoA hydro-lyase | cis-2-Methyl-5-isopropylhexa-2,5-dienoyl-CoA + H2O <=> 3-Hydroxy-2,6-dimethyl-5-methylene-heptanoyl-CoA | cytosol | 4.2.1.17 | rter:IDM49_00980 or aul:DCC27_005750 or wch:wcw_1274 | -
rxn04275_c: trans-2-Methyl-5-isopropylhexa-2,5-dienoyl-CoA hydro-lyase | trans-2-Methyl-5-isopropylhexa-2,5-dienoyl-CoA + H2O <=> 3-Hydroxy-2,6-dimethyl-5-methylene-heptanoyl-CoA | cytosol | 4.2.1.17 | rter:IDM49_00980 or aul:DCC27_005750 or wch:wcw_1274 | -
rxn16230_c: limonene,NADPH:oxygen oxidoreductase | (+)-Limonene + NADPH + O2 + H+ => Limonene oxide + H2O + NADP | cytosol | 1.14.13.107 | src:M271_44285 or sacg:FDZ84_00685 or phb:HYN04_12230 | -
rxn16222_c: (S)-limonene,NADH:oxygen oxidoreductase | Limonene + NADH + O2 + H+ => (4S)-Limonene-1,2-epoxide + H2O + NAD | cytosol | 1.14.13.107 | src:M271_44285 or sacg:FDZ84_00685 or phb:HYN04_12230 | -
rxn04264_c: Limonene 1,2-Monooxygenase | NADH + O2 + H+ + (+)-Limonene => H2O + NAD + Limonene oxide | cytosol | 1.14.13.107 | src:M271_44285 or sacg:FDZ84_00685 or phb:HYN04_12230 | -
rxn16226_c: (S)-limonene,NADPH:oxygen oxidoreductase | NADPH + O2 + H+ + Limonene => H2O + NADP + (4S)-Limonene-1,2-epoxide | cytosol | 1.14.13.107 | src:M271_44285 or sacg:FDZ84_00685 or phb:HYN04_12230 | -
rxn14136_c: 4-isopropenyl-7-methyloxepan-2-one lactonohydrolase | (4S,7R)-4-Isopropenyl-7-methyl-2-oxo-oxepanone + H2O => (3S)-6-Hydroxy-3-isopropenyl-heptanoate + H+ | cytosol | 3.1.1.83 | gph:GEMMAAP_11135 | -
rxn04234_c: Aldehyde:NAD+ oxidoreductase | Perillaldehyde + H2O + NAD <=> Perillic acid + NADH + 2 H+ | cytosol | 1.2.1.3 | bme:BMEII0141 | -